Lactobacillus plantarum strain K36 (Tjmoutinho/Lactobacillus): Amino sugar and nucleotide sugar metabolism
Organism: Lactiplantibacillus plantarum
15 reactions and 18 genes.
The model file names no subsystems; reactions are grouped by the subsystem or pathway that their identifiers have in BiGG, VMH, KEGG or MetaCyc, so a group may be only a fragment of its pathway.

1. ATP:L-arabinose 1-phosphotransferase (rxn01287_c), EC 2.7.1.46
   ATP + L-Arabinose <=> ADP + H+ + beta-L-Arabinose 1-phosphate  (cytosol)
   Genes: 1590_._350_._peg_._2962

2. CDP-3,6-dideoxy-D-glucose 2-epimerase (rxn02975_c), EC 5.1.3.10
   CDPparatose <=> CDPtyvelose  (cytosol)
   Genes: 1590_._350_._peg_._2978

3. N-Acetyl-D-glucosamine-6-phosphate amidohydrolase (rxn01484_c), EC 3.5.1.25
   H2O + N-Acetyl-D-glucosamine 6-phosphate <=> Acetate + D-Glucosamine phosphate  (cytosol)
   Genes: 1590_._350_._peg_._633

4. D-glucosamine-6-phosphate aminohydrolase (ketol isomerizing) (rxn00552_c), EC 3.5.99.6
   H2O + D-Glucosamine phosphate => NH3 + D-fructose-6-phosphate  (cytosol)
   Genes: 1590_._350_._peg_._272

5. D-Glucosamine 1-phosphate 1,6-phosphomutase (rxn01485_c), EC 5.4.2.10
   D-Glucosamine1-phosphate <=> D-Glucosamine phosphate  (cytosol)
   Genes: 1590_._350_._peg_._807

6. N-Acetyl-D-glucosamine 6-phosphate 2-epimerase (rxn01506_c), EC 5.1.3.9
   N-Acetyl-D-glucosamine 6-phosphate <=> N-Acetylmannosamine 6-phosphate  (cytosol)
   Genes: 1590_._350_._peg_._2939

7. ATP:N-acyl-D-mannosamine 6-phosphotransferase (rxn01951_c), EC 2.7.1.60
   ATP + N-Acetyl-D-mannosamine <=> ADP + H+ + N-Acetylmannosamine 6-phosphate  (cytosol)
   Genes: 1590_._350_._peg_._1751 or 1590_._350_._peg_._27

8. UDP-N-acetylmuramate:NADP+ oxidoreductase (rxn02285_c), EC 1.1.1.158, 1.3.1.98
   NADP + UDP-MurNAc <=> NADPH + H+ + UDP-N-acetylglucosamine enolpyruvate  (cytosol)
   Genes: 1590_._350_._peg_._801

9. Phosphoenolpyruvate:UDP-N-acetyl-D-glucosamine 1-carboxyvinyl-transferase (rxn00461_c), EC 2.5.1.7
   UDP-N-acetylglucosamine + Phosphoenolpyruvate <=> Phosphate + UDP-N-acetylglucosamine enolpyruvate  (cytosol)
   Genes: 1590_._350_._peg_._2168 or 1590_._350_._peg_._498

10. Acetyl-CoA:D-glucosamine-1-phosphate N-acetyltransferase (rxn03638_c), EC 2.3.1.157
   Acetyl-CoA + D-Glucosamine1-phosphate => CoA + H+ + N-Acetyl-D-glucosamine1-phosphate  (cytosol)
   Genes: 1590_._350_._peg_._479 and 1590_._350_._peg_._479

11. UTP:N-acetyl-alpha-D-glucosamine-1-phosphate uridylyltransferase (rxn00293_c), EC 2.7.7.23
   UTP + N-Acetyl-D-glucosamine1-phosphate <=> PPi + UDP-N-acetylglucosamine  (cytosol)
   Genes: (1590_._350_._peg_._479 and 1590_._350_._peg_._479) or 1590_._350_._peg_._99

12. UDP-N-acetyl-D-glucosamine 2-epimerase (rxn00292_c), EC 3.2.1.183, 5.1.3.14
   H2O + UDP-N-acetylglucosamine => UDP + N-Acetyl-D-mannosamine  (cytosol)
   Genes: 1590_._350_._peg_._2978

13. UDP-N-acetyl-D-glucosamine 4-epimerase (rxn00295_c), EC 5.1.3.2, 5.1.3.7
   UDP-N-acetylglucosamine <=> UDP-N-acetyl-D-galactosamine  (cytosol)
   Genes: 1590_._350_._peg_._2711 or 1590_._350_._peg_._2867 or 1590_._350_._peg_._2997 or 1590_._350_._peg_._702

14. UDP-N-acetyl-D-glucosamine 2-epimerase (rxn00297_c), EC 5.1.3.14
   UDP-N-acetylglucosamine <=> UDP-N-acetyl-D-mannosamine  (cytosol)
   Genes: 1590_._350_._peg_._2978

15. ATP:D-galacturonate 1-phosphotransferase (rxn01455_c), EC 2.7.1.44
   ATP + D-Galacturonate <=> ADP + H+ + D-Galacturonate 1-phosphate  (cytosol)
   Genes: 1590_._350_._peg_._1299

Genes: 1590_._350_._peg_._2962, 1590_._350_._peg_._2978, 1590_._350_._peg_._2711, 1590_._350_._peg_._2867, 1590_._350_._peg_._2997, 1590_._350_._peg_._702, 1590_._350_._peg_._633, 1590_._350_._peg_._1751, 1590_._350_._peg_._27, 1590_._350_._peg_._272, 1590_._350_._peg_._2939, 1590_._350_._peg_._801, 1590_._350_._peg_._2168, 1590_._350_._peg_._498, 1590_._350_._peg_._479, 1590_._350_._peg_._1299, 1590_._350_._peg_._807, 1590_._350_._peg_._99